One subsystem of Streptomyces albus (jmcamza/biotech-strains-gems), a genome-scale metabolic model of Streptomyces albus: 23 reactions and 17 genes.
The model file names no subsystems; reactions are grouped by the subsystem or pathway that their identifiers have in BiGG, VMH, KEGG or MetaCyc, so a group may be only a fragment of its pathway.

1. D-alanine-D-alanine dipeptidase, EC 3.4.13.22
   D-Alanyl-D-alanine + H2O => 2 D-Alanine  (cytosol)
   Genes: WP_040256325.1 or WP_078845138.1 or WP_078845293.1

2. Murein D,D-endopeptidase (murein5px4p) (periplasm)
   H2O + Two disacharide linked murein units, pentapeptide crosslinked tetrapeptide (A2pm->D-ala) (middle of chain) => Two linked disacharide pentapeptide and tetrapeptide murein units (uncrosslinked, middle of chain)  (periplasm)
   Genes: WP_078845465.1

3. Murein D,D-endopeptidase (murein4px4px4p) (periplasm)
   H2O + Three disacharide linked murein units (tetrapeptide crosslinked tetrapeptide (A2pm->D-ala) & tetrapeptide corsslinked tetrapeptide (A2pm->D-ala)) (middle of chain) => Three disacharide linked murein units (tetrapeptide crosslinked tetrapeptide (A2pm->D-ala), one uncrosslinked tetrapaptide) (middle of chain)  (periplasm)
   Genes: WP_078845465.1

4. Murein lytic transglycosylase (murein4px4p4p) (periplasm)
   Three disacharide linked murein units (tetrapeptide crosslinked tetrapeptide (A2pm->D-ala), one uncrosslinked tetrapaptide) (middle of chain) => N-Acetyl-D-glucosamine(anhydrous)N-Acetylmuramyl-tetrapeptide + Two disacharide linked murein units, tetrapeptide corsslinked tetrapeptide (A2pm->D-ala) (middle of chain)  (periplasm)
   Genes: WP_040251919.1

5. GlcNAc-anhMurNAc tetrapeptide transport in via proton symport (periplasm)
   N-Acetyl-D-glucosamine(anhydrous)N-Acetylmuramyl-tetrapeptide [periplasm] + H+ [periplasm] => N-Acetyl-D-glucosamine(anhydrous)N-Acetylmuramyl-tetrapeptide [cytosol] + H+ [cytosol]

6. N-Acetyl-D-glucosamine(anhydrous)N-Acetylmuramyl-tetrapeptide amidase
   N-Acetyl-D-glucosamine(anhydrous)N-Acetylmuramyl-tetrapeptide + H2O => L-alanine-D-glutamate-meso-2,6-diaminoheptanedioate-D-alanine + N-Acetyl-D-glucosamine(anhydrous)N-Acetylmuramic acid  (cytosol)
   Genes: WP_040251700.1 or WP_040255681.1 or WP_078844795.1

7. Tetrapeptide L,D-carboxypeptidase
   L-alanine-D-glutamate-meso-2,6-diaminoheptanedioate-D-alanine + H2O => L-alanine-D-glutamate-meso-2,6-diaminoheptanedioate + D-Alanine  (cytosol)
   Genes: WP_040256006.1

8. UDP-N-acetylmuramate:L-alanyl-gamma-D-glutamyl-meso-diaminopimelate ligase
   L-alanine-D-glutamate-meso-2,6-diaminoheptanedioate + ATP + UDP-N-acetylmuramate => ADP + H+ + Phosphate + UDP-N-acetylmuramoyl-L-alanyl-D-gamma-glutamyl-meso-2,6-diaminopimelate  (cytosol)

9. N-Acetyl-D-glucosamine(anhydrous)N-Acetylmuramyl beta -1,4-N-acetylglucosaminidase
   N-Acetyl-D-glucosamine(anhydrous)N-Acetylmuramic acid + H2O => N-Acetyl-D-glucosamine + 1,6-anhydrous-N-Acetylmuramate  (cytosol)
   Genes: WP_040256124.1

10. N-acetylglucosamine kinase, EC 2.7.1.59
   N-Acetyl-D-glucosamine + ATP => N-Acetyl-D-glucosamine 6-phosphate + ADP + H+  (cytosol)

11. 1,6-anhydrous-N-Acetylmuramate kinase
   1,6-anhydrous-N-Acetylmuramate + ATP + H2O => N-acetylmuramate 6-phosphate + ADP + H+  (cytosol)
   Genes: WP_040249080.1

12. N-Acetyl-D-glucosamine(anhydrous)N-Acetylmuramyl-tetrapeptide L,D-carboxypeptidase
   N-Acetyl-D-glucosamine(anhydrous)N-Acetylmuramyl-tetrapeptide + H2O => D-Alanine + N-Acetyl-D-glucosamine(anhydrous)N-Acetylmuramyl-tripeptide  (cytosol)
   Genes: WP_040256006.1

13. N-Acetyl-D-glucosamine(anhydrous)N-Acetylmuramyl-tripeptide amidase
   N-Acetyl-D-glucosamine(anhydrous)N-Acetylmuramyl-tripeptide + H2O => L-alanine-D-glutamate-meso-2,6-diaminoheptanedioate + N-Acetyl-D-glucosamine(anhydrous)N-Acetylmuramic acid  (cytosol)
   Genes: WP_040251700.1 or WP_040255681.1 or WP_078844795.1

14. N-Acetyl-D-glucosamine(anhydrous)N-Acetylmuramyl-tripeptide beta -1,4-N-acetylglucosaminidase
   N-Acetyl-D-glucosamine(anhydrous)N-Acetylmuramyl-tripeptide + H2O => N-Acetyl-D-glucosamine + 1,6-anhydrous-N-Acetylmuramyl-tripeptide  (cytosol)
   Genes: WP_040256124.1

15. Anhydrous-N-Acetylmuramyl-tripeptide amidase
   1,6-anhydrous-N-Acetylmuramyl-tripeptide + H2O => L-alanine-D-glutamate-meso-2,6-diaminoheptanedioate + 1,6-anhydrous-N-Acetylmuramate  (cytosol)
   Genes: WP_040251700.1 or WP_040255681.1 or WP_078844795.1

16. N-Acetyl-D-glucosamine(anhydrous)N-Acetylmuramyl-tetrapeptide beta -1,4-N-acetylglucosaminidase
   N-Acetyl-D-glucosamine(anhydrous)N-Acetylmuramyl-tetrapeptide + H2O => N-Acetyl-D-glucosamine + 1,6-anhydrous-N-Acetylmuramyl-tetrapeptide  (cytosol)
   Genes: WP_040256124.1

17. Anhydrous-N-Acetylmuramyl-tetrapeptide amidase
   1,6-anhydrous-N-Acetylmuramyl-tetrapeptide + H2O => L-alanine-D-glutamate-meso-2,6-diaminoheptanedioate-D-alanine + 1,6-anhydrous-N-Acetylmuramate  (cytosol)
   Genes: WP_040251700.1 or WP_040255681.1 or WP_078844795.1

18. Anhydrous-N-Acetylmuramyl-tetrapeptide L,D-carboxypeptidase
   1,6-anhydrous-N-Acetylmuramyl-tetrapeptide + H2O => D-Alanine + 1,6-anhydrous-N-Acetylmuramyl-tripeptide  (cytosol)
   Genes: WP_040256006.1

19. Murein D,D-endopeptidase (murein4px4p) (periplasm)
   H2O + Two disacharide linked murein units, tetrapeptide corsslinked tetrapeptide (A2pm->D-ala) (middle of chain) => Two linked disacharide tetrapeptide murein units (uncrosslinked, middle of chain)  (periplasm)
   Genes: WP_078845465.1

20. Murein lytic transglycosylase (murein4p4p) (periplasm)
   Two linked disacharide tetrapeptide murein units (uncrosslinked, middle of chain) => 2 N-Acetyl-D-glucosamine(anhydrous)N-Acetylmuramyl-tetrapeptide  (periplasm)
   Genes: WP_040251919.1

21. Murein L,D-endopeptidase (murein5px3p) (periplasm)
   H2O + Two disacharide linked murein units, pentapeptide corsslinked tripeptide (A2pm->A2pm) (middle of chain) => Two linked disacharide pentapeptide and tripeptide murein units (uncrosslinked, middle of chain)  (periplasm)
   Genes: WP_040246146.1 or WP_040247611.1 or WP_040255577.1 or WP_040256959.1 or WP_052483268.1 or WP_078844758.1

22. Murein lytic transglycosylase (murein4p3p) (periplasm)
   Two linked disacharide tetrapeptide and tripeptide murein units (uncrosslinked, middle of chain) => N-Acetyl-D-glucosamine(anhydrous)N-Acetylmuramyl-tripeptide + N-Acetyl-D-glucosamine(anhydrous)N-Acetylmuramyl-tetrapeptide  (periplasm)
   Genes: WP_040251919.1

23. N-Acetyl-D-glucosamine(anhydrous)N-Acetylmuramyl-tripeptide amidase (periplasm)
   N-Acetyl-D-glucosamine(anhydrous)N-Acetylmuramyl-tripeptide + H2O => L-alanine-D-glutamate-meso-2,6-diaminoheptanedioate + N-Acetyl-D-glucosamine(anhydrous)N-Acetylmuramic acid  (periplasm)
   Genes: WP_040251700.1

Genes: WP_040256006.1, WP_040251700.1, WP_040255681.1, WP_078844795.1, WP_040256124.1, WP_040256325.1, WP_078845138.1, WP_078845293.1, WP_040249080.1, WP_078845465.1, WP_040246146.1, WP_040247611.1, WP_040255577.1, WP_040256959.1, WP_052483268.1, WP_078844758.1, WP_040251919.1

Subsystem: Murein Recycling